Metabolic pathways - Helianthus annuus (common sunflower) (part 9 of 13)
KEGG pathway han01100
Organism: Helianthus annuus (common sunflower) (Eukaryotes > Plants > Eudicots > Daisy family)
Derived from the reference map by orthology, which does not show that the pathway is active here.

Further reactions
* 2-Methylpropanoyl-CoA <=> [Dihydrolipoyllysine-residue (2-methylpropanoyl)transferase] S-(2-methylpropanoyl)dihydrolipoyllysine. 2-Methylpropanoyl-CoA + Enzyme N6-(dihydrolipoyl)lysine <=> CoA + [Dihydrolipoyllysine-residue (2-methylpropanoyl)transferase] S-(2-methylpropanoyl)dihydrolipoyllysine (R02662, EC 2.3.1.168). Catalysed by 2-oxoisovalerate dehydrogenase E2 component (dihydrolipoyl transacylase): 110925672, 110930725, 110944810.
* (9Z,12Z,15Z)-Octadecatrienoic acid <=> Phosphatidylcholine. Phosphatidylcholine + H2O <=> 1-Acyl-sn-glycero-3-phosphocholine + (9Z,12Z,15Z)-Octadecatrienoic acid (R07859, EC 3.1.1.4). Catalysed by secretory phospholipase A2: 110908681, 110929010; TAG lipase / steryl ester hydrolase / phospholipase A2 / LPA acyltransferase: 110865336, 110866551, 110897983.
* Phosphatidylcholine <=> Phosphatidate. Phosphatidylcholine + H2O <=> Phosphatidate + Choline (R01310, EC 3.1.4.4). Catalysed by phospholipase D1/2: 110864357, 110864358, 110864715, 110864727, 110866976, 110868100, 110878503, 110884979, 110885693, 110886535, 110891510, 110893851, 110894046, 110897355, 110899414, 110900357, 110908042, 110917366, 110930268, 110931071, 110935648; phospholipase D3/4: 110865329.
* (9Z,12Z,15Z)-Octadecatrienoic acid <=> Phosphatidylcholine. Phosphatidylcholine + H2O <=> 2-Acyl-sn-glycero-3-phosphocholine + (9Z,12Z,15Z)-Octadecatrienoic acid (R07860, EC 3.1.1.32). Catalysed by phospholipase A1: 110918029, 110932651, 110932654, 110933352, 110944351, 110944370; phospholipase A1: 110873018, 110878610, 110912329.
* Phenylpyruvate <=> 2-Hydroxyphenylacetate. Phenylpyruvate + Oxygen <=> 2-Hydroxyphenylacetate + CO2 (R01372, EC 1.13.11.27). Catalysed by 4-hydroxyphenylpyruvate dioxygenase: 110904207, 110926910.
* Phenylpyruvate <=> 2-Hydroxy-3-phenylpropenoate (R01378, EC 5.3.2.1). Catalysed by phenylpyruvate tautomerase: 110877608, 110886173, 110915213, 110916340.
* 2-Phenylacetamide <=> Phenylacetic acid. 2-Phenylacetamide + H2O <=> Phenylacetic acid + Ammonia (R02540, EC 3.5.1.4). Catalysed by amidase: 110903720, 110910965.
* 3-Fumarylpyruvate <=> Fumarate + Pyruvate. 3-Fumarylpyruvate + H2O <=> Fumarate + Pyruvate (R01085, EC 3.7.1.5). Catalysed by acylpyruvate hydrolase: 110865077.
* L-Phenylalanine <=> Phenethylamine. L-Phenylalanine <=> Phenethylamine + CO2 (R00699, EC 4.1.1.28). Catalysed by aromatic-L-amino-acid/L-tryptophan decarboxylase: 110877880, 110883291, 110898120.
* L-Tyrosine + 3,4-Dihydroxy-L-phenylalanine <=> Dopaquinone. 3,4-Dihydroxy-L-phenylalanine + L-Tyrosine + Oxygen <=> Dopaquinone + 3,4-Dihydroxy-L-phenylalanine + H2O (R02078, EC 1.10.3.1). Catalysed by polyphenol oxidase: 110878549, 110886042, 110889777, 110889779, 110889780, 110890445, 110890448, 110890449, 110890452, 110912646, 110920507.
* 3-(4-Hydroxyphenyl)pyruvate <=> 2-Hydroxy-3-(4-hydroxyphenyl)propenoate (R03342, EC 5.3.2.1). Catalysed by phenylpyruvate tautomerase: 110877608, 110886173, 110915213, 110916340.
* Mandelonitrile <=> Hydrogen cyanide. Mandelonitrile <=> Hydrogen cyanide + Benzaldehyde (R01767, EC 4.1.2.10). Catalysed by (R)-mandelonitrile lyase: 110874223, 110877473, 110877524, 110877525, 110886397, 110886885, 110886886, 110894152, 110913082, 110916839, 110917615, 110929299, 110929300, 110929307, 110929308, 110931731.
* Mandelonitrile <=> Prunasin. Prunasin + H2O <=> Mandelonitrile + D-Glucose (R02558, EC 3.2.1.21). Catalysed by beta-glucosidase: 110910115; beta-glucosidase: 110868024, 110868408, 110868419, 110868490, 110868493, 110868602, 110868609, 110880460, 110880471, 110880506, 110889537, 110891083, 110904334, 110904336, 110910450, 110924931; beta-glucosidase: 110872435, 110889634, 110912845, 110915717, 110916552, 110929923, 110929924, 110930523, 110932195, 110935535, 110935536, 110935541, 110941647.
* Prunasin <=> Amygdalin. Prunasin + D-Glucose <=> Amygdalin + H2O (R02985, EC 3.2.1.21). Catalysed by beta-glucosidase: 110910115; beta-glucosidase: 110868024, 110868408, 110868419, 110868490, 110868493, 110868602, 110868609, 110880460, 110880471, 110880506, 110889537, 110891083, 110904334, 110904336, 110910450, 110924931; beta-glucosidase: 110872435, 110889634, 110912845, 110915717, 110916552, 110929923, 110929924, 110930523, 110932195, 110935535, 110935536, 110935541, 110941647.
* Caffeate <=> Caffeoyl-CoA. ATP + Caffeate + CoA <=> AMP + Diphosphate + Caffeoyl-CoA (R01943, EC 6.2.1.12). Catalysed by 4-coumarate--CoA ligase: 110868910, 110871623, 110879885, 110879886, 110880015, 110881739, 110889159, 110894265, 110895116, 110898705, 110905173, 110927031, 110927032, 110930117, 110941638, 110941651, 110941926.
* Caffeoyl-CoA <=> Eriodictyol chalcone. Caffeoyl-CoA + 3 Malonyl-CoA <=> Eriodictyol chalcone + 4 CoA + 3 CO2 (R07988, EC 2.3.1.74). Catalysed by chalcone synthase: 110878832, 110879458, 110889408, 110889411, 110889412, 110895361, 110908960, 110908971, 110916566, 110936358, 110937084, 110937085.
* Eriodictyol <=> Taxifolin. Eriodictyol + 2-Oxoglutarate + Oxygen <=> Taxifolin + Succinate + CO2 (R03640, EC 1.14.11.9). Catalysed by naringenin 3-dioxygenase: 110915473.
* Taxifolin <=> Quercetin. Taxifolin + 2-Oxoglutarate + Oxygen <=> Quercetin + Succinate + CO2 + H2O (R02160, EC 1.14.20.6). Catalysed by flavonol synthase: 110878613, 110878615.
* Isoquercitrin <=> Rutin. Isoquercitrin + UDP-L-rhamnose <=> Rutin + UDP (R04900, EC 2.4.1.159). Catalysed by flavonol-3-O-glucoside L-rhamnosyltransferase: 110883900, 110929816.
* Quercetin <=> Isoquercitrin. Isoquercitrin + H2O <=> Quercetin + beta-D-Glucose (R13065, EC 3.2.1.21). Catalysed by beta-glucosidase: 110868024, 110868408, 110868419, 110868490, 110868493, 110868602, 110868609, 110880460, 110880471, 110880506, 110889537, 110891083, 110904334, 110904336, 110910450, 110924931; beta-glucosidase: 110872435, 110889634, 110912845, 110915717, 110916552, 110929923, 110929924, 110930523, 110932195, 110935535, 110935536, 110935541, 110941647.
* Taxifolin <=> Dihydrokaempferol. Dihydrokaempferol + [Reduced NADPH---hemoprotein reductase] + Oxygen <=> Taxifolin + [Oxidized NADPH---hemoprotein reductase] + H2O (R03124, EC 1.14.14.82). Catalysed by flavonoid 3'-monooxygenase: 110873618, 110908215, 110908322.
* Dihydrokaempferol <=> cis-3,4-Leucopelargonidin. cis-3,4-Leucopelargonidin + 2-Oxoglutarate + Oxygen <=> Dihydrokaempferol + Succinate + CO2 + H2O (R06540, EC 1.14.20.4). Catalysed by anthocyanidin synthase: 110935543, 110935544.
* Caffeate <=> Ferulate. S-Adenosyl-L-methionine + Caffeate <=> S-Adenosyl-L-homocysteine + Ferulate (R03366, EC 2.1.1.68). Catalysed by caffeic acid 3-O-methyltransferase / acetylserotonin O-methyltransferase / flavone 3'-O-methyltransferase: 110872993, 110872994, 110872995, 110872997, 110880491, 110880664, 110883877, 110883878, 110883913, 110883919, 110883923, 110883924, 110910235, 110910237, 110918544, 110935947, 110935949, 110937336, 110939393, 110941106, 110941120.
* Ferulate <=> Feruloyl-CoA. ATP + Ferulate + CoA <=> AMP + Diphosphate + Feruloyl-CoA (R02194, EC 6.2.1.12). Catalysed by 4-coumarate--CoA ligase: 110868910, 110871623, 110879885, 110879886, 110880015, 110881739, 110889159, 110894265, 110895116, 110898705, 110905173, 110927031, 110927032, 110930117, 110941638, 110941651, 110941926.
* 5-Hydroxyferuloyl-CoA <=> 5-Hydroxyconiferaldehyde. 5-Hydroxyferuloyl-CoA + NADPH + H+ <=> 5-Hydroxyconiferaldehyde + CoA + NADP+ (R06569, EC 1.2.1.44). Catalysed by cinnamoyl-CoA reductase: 110868781, 110917450, 110918543.
* 5-Hydroxyferuloyl-CoA <=> Sinapoyl-CoA. 5-Hydroxyferuloyl-CoA + S-Adenosyl-L-methionine <=> Sinapoyl-CoA + S-Adenosyl-L-homocysteine (R06578, EC 2.1.1.104). Catalysed by caffeoyl-CoA O-methyltransferase: 110866189, 110877050, 110877051, 110877052, 110877054, 110877055, 110877057, 110877080, 110877518, 110885616, 110885664, 110895909, 110903947, 110909813, 110911104, 110915463, 110917664, 110926633, 110926634, 110943433, 110943439, 118481916.
* Sinapoyl-CoA <=> Sinapoyl aldehyde. Sinapoyl aldehyde + CoA + NADP+ <=> Sinapoyl-CoA + NADPH + H+ (R02220, EC 1.2.1.44). Catalysed by cinnamoyl-CoA reductase: 110868781, 110917450, 110918543.
* Ferulate <=> 5-Hydroxyferulic acid. Ferulate + NADPH + H+ + Oxygen <=> 5-Hydroxyferulic acid + NADP+ + H2O (R07440, EC 1.14.13.-). Catalysed by ferulate-5-hydroxylase: 110878825, 110889471, 110889480, 110889481, 110911962, 110915418, 110915419.
* 5-Hydroxyferulic acid <=> Sinapate. S-Adenosyl-L-methionine + 5-Hydroxyferulic acid <=> S-Adenosyl-L-homocysteine + Sinapate (R02379, EC 2.1.1.68). Catalysed by caffeic acid 3-O-methyltransferase / acetylserotonin O-methyltransferase / flavone 3'-O-methyltransferase: 110872993, 110872994, 110872995, 110872997, 110880491, 110880664, 110883877, 110883878, 110883913, 110883919, 110883923, 110883924, 110910235, 110910237, 110918544, 110935947, 110935949, 110937336, 110939393, 110941106, 110941120.
* Sinapate <=> Sinapoyl-CoA. ATP + Sinapate + CoA <=> AMP + Diphosphate + Sinapoyl-CoA (R02221, EC 6.2.1.12). Catalysed by 4-coumarate--CoA ligase: 110868910, 110871623, 110879885, 110879886, 110880015, 110881739, 110889159, 110894265, 110895116, 110898705, 110905173, 110927031, 110927032, 110930117, 110941638, 110941651, 110941926.
* 5-Hydroxyferulic acid <=> 5-Hydroxyferuloyl-CoA. 5-Hydroxyferulic acid + CoA + ATP <=> 5-Hydroxyferuloyl-CoA + AMP + Diphosphate (R06583, EC 6.2.1.12). Catalysed by 4-coumarate--CoA ligase: 110868910, 110871623, 110879885, 110879886, 110880015, 110881739, 110889159, 110894265, 110895116, 110898705, 110905173, 110927031, 110927032, 110930117, 110941638, 110941651, 110941926.
* 4-Coumaryl alcohol <=> p-Hydroxyphenyl lignin (R04007, EC 1.11.1.7). Catalysed by peroxidase: 110865424, 110866697, 110867906, 110868473, 110868474, 110868475, 110869447, 110869901, 110872150, 110872743, 110873047, 110873048, 110877171, 110877552, 110878527, 110878860, 110879591, 110881127, 110883823, 110883825, 110884399, 110884400, 110884402, 110884403, 110884404, 110885109, 110885185, 110885198, 110885218, 110885219, 110885220, 110885221, 110885630, 110886157, 110886188, 110886674, 110886705, 110886770, 110887546, 110889191, 110889192, 110889193, 110889194, 110889195, 110889196, 110889197, 110889198, 110889467, 110889488, 110890099, 110890462, 110891620, 110892397, 110892632, 110894009, 110894497, 110895595, 110895745, 110897460, 110897461, 110897462, 110897819, 110898301, 110899821, 110901024, 110903914, 110905065, 110907239, 110908210, 110908824, 110909045, 110910562, 110910789, 110911169, 110911604, 110912326, 110915364, 110915367, 110915510, 110916322, 110917399, 110917404, 110917586, 110918594, 110918750, 110918751, 110918755, 110918759, 110918761, 110919506, 110920207, 110921175, 110921228, 110921306, 110922647, 110922741, 110923238, 110924280, 110924281, 110924282, 110924631, 110925999, 110926393, 110926401, 110928192, 110929119, 110936264, 110936266, 110936635, 110936803, 110939351, 110939633, 110941025, 110941423, 110942325, 110942469, 110944018, 110944044; peroxiredoxin 6: 110868247.
* 5-O-Caffeoylshikimic acid <=> Caffeate. 5-O-Caffeoylshikimic acid + H2O <=> Caffeate + Shikimate (R10701, EC 3.1.1.-). Catalysed by caffeoylshikimate esterase: 110885846, 110918566, 118482226.
* Coniferyl alcohol <=> Guaiacyl lignin (R02596, EC 1.11.1.7). Catalysed by peroxidase: 110865424, 110866697, 110867906, 110868473, 110868474, 110868475, 110869447, 110869901, 110872150, 110872743, 110873047, 110873048, 110877171, 110877552, 110878527, 110878860, 110879591, 110881127, 110883823, 110883825, 110884399, 110884400, 110884402, 110884403, 110884404, 110885109, 110885185, 110885198, 110885218, 110885219, 110885220, 110885221, 110885630, 110886157, 110886188, 110886674, 110886705, 110886770, 110887546, 110889191, 110889192, 110889193, 110889194, 110889195, 110889196, 110889197, 110889198, 110889467, 110889488, 110890099, 110890462, 110891620, 110892397, 110892632, 110894009, 110894497, 110895595, 110895745, 110897460, 110897461, 110897462, 110897819, 110898301, 110899821, 110901024, 110903914, 110905065, 110907239, 110908210, 110908824, 110909045, 110910562, 110910789, 110911169, 110911604, 110912326, 110915364, 110915367, 110915510, 110916322, 110917399, 110917404, 110917586, 110918594, 110918750, 110918751, 110918755, 110918759, 110918761, 110919506, 110920207, 110921175, 110921228, 110921306, 110922647, 110922741, 110923238, 110924280, 110924281, 110924282, 110924631, 110925999, 110926393, 110926401, 110928192, 110929119, 110936264, 110936266, 110936635, 110936803, 110939351, 110939633, 110941025, 110941423, 110942325, 110942469, 110944018, 110944044; peroxiredoxin 6: 110868247.
* Sinapyl alcohol <=> Syringyl lignin (R03919, EC 1.11.1.7). Catalysed by peroxidase: 110865424, 110866697, 110867906, 110868473, 110868474, 110868475, 110869447, 110869901, 110872150, 110872743, 110873047, 110873048, 110877171, 110877552, 110878527, 110878860, 110879591, 110881127, 110883823, 110883825, 110884399, 110884400, 110884402, 110884403, 110884404, 110885109, 110885185, 110885198, 110885218, 110885219, 110885220, 110885221, 110885630, 110886157, 110886188, 110886674, 110886705, 110886770, 110887546, 110889191, 110889192, 110889193, 110889194, 110889195, 110889196, 110889197, 110889198, 110889467, 110889488, 110890099, 110890462, 110891620, 110892397, 110892632, 110894009, 110894497, 110895595, 110895745, 110897460, 110897461, 110897462, 110897819, 110898301, 110899821, 110901024, 110903914, 110905065, 110907239, 110908210, 110908824, 110909045, 110910562, 110910789, 110911169, 110911604, 110912326, 110915364, 110915367, 110915510, 110916322, 110917399, 110917404, 110917586, 110918594, 110918750, 110918751, 110918755, 110918759, 110918761, 110919506, 110920207, 110921175, 110921228, 110921306, 110922647, 110922741, 110923238, 110924280, 110924281, 110924282, 110924631, 110925999, 110926393, 110926401, 110928192, 110929119, 110936264, 110936266, 110936635, 110936803, 110939351, 110939633, 110941025, 110941423, 110942325, 110942469, 110944018, 110944044; peroxiredoxin 6: 110868247.
* 2,3-Bisphospho-D-glycerate <=> 2-Phospho-D-glycerate. 2,3-Bisphospho-D-glycerate + H2O <=> 2-Phospho-D-glycerate + Orthophosphate (R09532, EC 3.1.3.80). Catalysed by multiple inositol-polyphosphate phosphatase / 2,3-bisphosphoglycerate 3-phosphatase: 110872695.
* D-Fructose 6-phosphate <=> D-Fructose 1,6-bisphosphate. Diphosphate + D-Fructose 6-phosphate <=> Orthophosphate + D-Fructose 1,6-bisphosphate (R00764, EC 2.7.1.90). Catalysed by diphosphate-dependent phosphofructokinase: 110865068, 110872301, 110886278, 110907990, 110916150, 110917898, 110925931.
* D-Ribulose 5-phosphate <=> D-Ribulose. ATP + D-Ribulose <=> ADP + D-Ribulose 5-phosphate (R01526, EC 2.7.1.47). Catalysed by D-ribulokinase: 110929121; D-ribulokinase: 110911599.
* GTP <=> GMP. GTP + H2O <=> GMP + Diphosphate (R00426, EC 3.6.1.9). Catalysed by ectonucleotide pyrophosphatase/phosphodiesterase family member 1/3: 110928463.
* GMP <=> GDP. GDP + H2O <=> GMP + Orthophosphate (R00328, EC 3.6.1.5). Catalysed by apyrase: 110895797, 110921995; apyrase: 110898129, 110899354, 110926311, 110926323, 110939986.
* GDP <=> GTP. GTP + H2O <=> GDP + Orthophosphate (R00335, EC 3.6.1.5). Catalysed by apyrase: 110895797, 110921995; apyrase: 110898129, 110899354, 110926311, 110926323, 110939986.
* GTP <=> Guanosine 3'-diphosphate 5'-triphosphate. ATP + GTP <=> AMP + Guanosine 3'-diphosphate 5'-triphosphate (R00429, EC 2.7.6.5). Catalysed by GTP pyrophosphokinase: 110873800, 110880271, 110898739, 110910056, 110935487, 110942324.
* GDP <=> GTP. GTP + Pyruvate <=> GDP + Phosphoenolpyruvate (R00430, EC 2.7.1.40). Catalysed by pyruvate kinase: 110867626, 110869292, 110872405, 110876741, 110882039, 110885223, 110891332, 110897757, 110905145, 110905169, 110908654, 110910525, 110911552, 110912600, 110912883, 110916418, 110923124, 110930517, 110935992, 110941098.
* GTP <=> 3',5'-Cyclic GMP. GTP <=> 3',5'-Cyclic GMP + Diphosphate (R00434, EC 4.6.1.2). Catalysed by phytosulfokine receptor 1: 110918633, 110926507; leucine-rich repeat receptor-like protein kinase PEPR: 110880318, 110913084.
* Guanine <=> GMP. GMP + Diphosphate <=> Guanine + 5-Phospho-alpha-D-ribose 1-diphosphate (R01229, EC 2.4.2.8). Catalysed by hypoxanthine phosphoribosyltransferase: 110889052.
* Xanthine <=> Xanthosine 5'-phosphate. Xanthosine 5'-phosphate + Diphosphate <=> Xanthine + 5-Phospho-alpha-D-ribose 1-diphosphate (R02142, EC 2.4.2.8). Catalysed by hypoxanthine phosphoribosyltransferase: 110889052.
* Xanthosine 5'-phosphate <=> Xanthosine. Xanthosine 5'-phosphate + H2O <=> Xanthosine + Orthophosphate (R02719, EC 3.1.3.5). Catalysed by 5'/3'-nucleotidase: 110886473, 110892489, 110916409, 110916758, 110936719.
* 1,7-Dimethylxanthine <=> 1,7-Dimethyluric acid. 1,7-Dimethylxanthine + Oxygen + H2O <=> 1,7-Dimethyluric acid + Hydrogen peroxide (R07977, EC 1.17.3.2). Catalysed by xanthine dehydrogenase/oxidase: 110866903.
* dGTP <=> dGMP. dGTP + H2O <=> dGMP + Diphosphate (R01855, EC 3.6.1.-). Catalysed by XTP/dITP diphosphohydrolase: 110877811.
* Deoxyguanosine <=> dGMP. dGMP + H2O <=> Deoxyguanosine + Orthophosphate (R01968, EC 3.1.3.5, 3.1.3.89). Catalysed by 5'/3'-nucleotidase: 110886473, 110892489, 110916409, 110916758, 110936719; 5'-deoxynucleotidase: 110872137, 110886115, 110894556.
* Dihydrofolate <=> Folate. Dihydrofolate + NAD+ <=> Folate + NADH + H+ (R02235, EC 1.5.1.3). Catalysed by dihydrofolate reductase: 110912216; dihydrofolate reductase / thymidylate synthase: 110900389, 110929462.
* Folate <=> Tetrahydrofolate. Tetrahydrofolate + 2 NAD+ <=> Folate + 2 NADH + 2 H+ (R00937, EC 1.5.1.3). Catalysed by dihydrofolate reductase: 110912216; dihydrofolate reductase / thymidylate synthase: 110900389, 110929462.
* Tetrahydrofolate <=> 10-Formyltetrahydrofolate. 10-Formyltetrahydrofolate + H2O <=> Formate + Tetrahydrofolate (R00944, EC 3.5.1.10). Catalysed by formyltetrahydrofolate deformylase: 110873150.
* Folinic acid <=> 5,10-Methenyltetrahydrofolate. ATP + Folinic acid + H+ <=> ADP + Orthophosphate + 5,10-Methenyltetrahydrofolate (R02301, EC 6.3.3.2). Catalysed by 5-formyltetrahydrofolate cyclo-ligase: 110919501, 110937148.
* Tetrahydrofolate <=> 10-Formyltetrahydrofolate. L-Methionyl-tRNA + 10-Formyltetrahydrofolate <=> Tetrahydrofolate + N-Formylmethionyl-tRNA (R03940, EC 2.1.2.9). Catalysed by methionyl-tRNA formyltransferase: 110878963.
* Tetrahydrofolate <=> 5,10-Methenyltetrahydrofolate. 5'-Phosphoribosylglycinamide + 5,10-Methenyltetrahydrofolate + H2O <=> 5'-Phosphoribosyl-N-formylglycinamide + Tetrahydrofolate (R04326, EC 2.1.2.2). Catalysed by phosphoribosylglycinamide formyltransferase: 110895252.
* Folate <=> Tetrahydrofolate. Tetrahydrofolate + 2 NADP+ <=> Folate + 2 NADPH + 2 H+ (R00940, EC 1.5.1.3). Catalysed by dihydrofolate reductase: 110912216; dihydrofolate reductase / thymidylate synthase: 110900389, 110929462.
* Dihydrofolate <=> Folate. Dihydrofolate + NADP+ <=> Folate + NADPH + H+ (R02236, EC 1.5.1.3). Catalysed by dihydrofolate reductase: 110912216; dihydrofolate reductase / thymidylate synthase: 110900389, 110929462.
* Methanethiol <=> Hydrogen sulfide. Methanethiol + Oxygen + H2O <=> Hydrogen sulfide + Formaldehyde + Hydrogen peroxide (R01851, EC 1.8.3.4). Catalysed by methanethiol oxidase: 110927275.
* Thiosulfate <=> Sulfite. Thiosulfate + Cyanide ion <=> Sulfite + Thiocyanate (R01931, EC 2.8.1.1). Catalysed by thiosulfate/3-mercaptopyruvate sulfurtransferase: 110890161.
* ADP <=> AMP. ADP + H2O <=> AMP + Orthophosphate (R00122, EC 3.6.1.5). Catalysed by apyrase: 110895797, 110921995; apyrase: 110898129, 110899354, 110926311, 110926323, 110939986.
* AMP <=> Adenosine. ATP + Adenosine <=> ADP + AMP (R00185, EC 2.7.1.20). Catalysed by adenosine kinase: 110868305, 110904653.
* AMP <=> Adenine. AMP + Diphosphate <=> Adenine + 5-Phospho-alpha-D-ribose 1-diphosphate (R00190, EC 2.4.2.7). Catalysed by adenine phosphoribosyltransferase: 110879341, 110915973, 110920620, 110921744, 110922793, 110922805, 110927282, 110929612.
* ATP <=> AMP. ATP + H2O <=> AMP + Diphosphate (R00087, EC 3.6.1.9). Catalysed by ectonucleotide pyrophosphatase/phosphodiesterase family member 1/3: 110928463.
* dATP <=> dADP. dATP + Pyruvate <=> dADP + Phosphoenolpyruvate (R01138, EC 2.7.1.40). Catalysed by pyruvate kinase: 110867626, 110869292, 110872405, 110876741, 110882039, 110885223, 110891332, 110897757, 110905145, 110905169, 110908654, 110910525, 110911552, 110912600, 110912883, 110916418, 110923124, 110930517, 110935992, 110941098.
* dADP <=> dAMP. ATP + dAMP <=> ADP + dADP (R01547, EC 2.7.4.3). Catalysed by adenylate kinase: 110865172, 110877716, 110878423, 110883352, 110888755, 110898312, 110904366, 110915727, 110924509, 110941619; adenylate kinase: 110901179.
* dAMP <=> Deoxyadenosine. dAMP + H2O <=> Deoxyadenosine + Orthophosphate (R02088, EC 3.1.3.5, 3.1.3.89). Catalysed by 5'/3'-nucleotidase: 110886473, 110892489, 110916409, 110916758, 110936719; 5'-deoxynucleotidase: 110872137, 110886115, 110894556.
* Sulfite <=> Sulfate. Sulfite + Oxygen + H2O <=> Sulfate + Hydrogen peroxide (R00533, EC 1.8.3.1). Catalysed by sulfite oxidase: 110868586, 110904090.
* S-Sulfanylglutathione <=> Sulfite. S-Sulfanylglutathione + Oxygen + H2O <=> Glutathione + Sulfite (R08678, EC 1.13.11.18). Catalysed by sulfur dioxygenase: 110885953.
* L-Methionine <=> Methanethiol. L-Methionine + H2O <=> Methanethiol + Ammonia + 2-Oxobutanoate (R00654, EC 4.4.1.11). Catalysed by methionine-gamma-lyase: 110863697, 110923540.
* L-Methionine <=> 4-Methylthio-2-oxobutanoic acid. L-Methionine + Indolepyruvate <=> 4-Methylthio-2-oxobutanoic acid + L-Tryptophan (R12055, EC 2.6.1.-). Catalysed by aromatic aminotransferase: 110916572, 110940487.
* Phytyl diphosphate <=> Geranylgeranyl diphosphate. Geranylgeranyl diphosphate + 3 H+ + 3 NADPH <=> Phytyl diphosphate + 3 NADP+ (R02063, EC 1.3.1.83). Catalysed by geranylgeranyl diphosphate/geranylgeranyl-bacteriochlorophyllide a reductase: 110873825, 110879946, 110930151, 110941795.
* 1-(5'-Phosphoribosyl)-5-amino-4-imidazolecarboxamide <=> 5-Amino-4-imidazolecarboxyamide. 1-(5'-Phosphoribosyl)-5-amino-4-imidazolecarboxamide + Diphosphate <=> 5-Amino-4-imidazolecarboxyamide + 5-Phospho-alpha-D-ribose 1-diphosphate (R04378, EC 2.4.2.7). Catalysed by adenine phosphoribosyltransferase: 110879341, 110915973, 110920620, 110921744, 110922793, 110922805, 110927282, 110929612.
* IMP <=> Hypoxanthine. IMP + Diphosphate <=> Hypoxanthine + 5-Phospho-alpha-D-ribose 1-diphosphate (R01132, EC 2.4.2.8). Catalysed by hypoxanthine phosphoribosyltransferase: 110889052.
* Dimethylallyl diphosphate <=> tRNA containing 6-isopentenyladenosine. Dimethylallyl diphosphate + tRNA adenine <=> Diphosphate + tRNA containing 6-isopentenyladenosine (R01122, EC 2.5.1.75). Catalysed by tRNA dimethylallyltransferase: 110890947, 110897474.
* Dimethylallyl diphosphate <=> Isopentenyladenosine-5'-triphosphate. Dimethylallyl diphosphate + ATP <=> Isopentenyladenosine-5'-triphosphate + Diphosphate (R08051, EC 2.5.1.112). Catalysed by adenylate dimethylallyltransferase (cytokinin synthase): 110884138, 110897068, 110910273, 110915128, 110924482, 110925784, 110927578, 110927866, 110930685, 110930687, 110943318.
* Isopentenyladenosine-5'-triphosphate <=> trans-Zeatin riboside triphosphate. Isopentenyladenosine-5'-triphosphate + [Reduced NADPH---hemoprotein reductase] + Oxygen <=> trans-Zeatin riboside triphosphate + [Oxidized NADPH---hemoprotein reductase] + H2O (R08053). Catalysed by cytokinin trans-hydroxylase: 110895451.
* 3-Methyl-2-oxobutanoic acid <=> [Dihydrolipoyllysine-residue (2-methylpropanoyl)transferase] S-(2-methylpropanoyl)dihydrolipoyllysine. 3-Methyl-2-oxobutanoic acid + Enzyme N6-(lipoyl)lysine <=> [Dihydrolipoyllysine-residue (2-methylpropanoyl)transferase] S-(2-methylpropanoyl)dihydrolipoyllysine + CO2 (R01701, EC 1.2.4.4). Catalysed by 2-oxoisovalerate dehydrogenase E1 component subunit alpha: 110873513, 110875210, 110875220, 110942173, 110942174; 2-oxoisovalerate dehydrogenase E1 component subunit beta: 110908658.
* 2-Oxobutanoate <=> 2-(alpha-Hydroxypropyl)thiamine diphosphate. 2-Oxobutanoate + Thiamin diphosphate <=> 2-(alpha-Hydroxypropyl)thiamine diphosphate + CO2 (R10996, EC 1.2.4.4). Catalysed by 2-oxoisovalerate dehydrogenase E1 component subunit alpha: 110873513, 110875210, 110875220, 110942173, 110942174; 2-oxoisovalerate dehydrogenase E1 component subunit beta: 110908658.
* 2-(alpha-Hydroxypropyl)thiamine diphosphate <=> Enzyme N6-(S-propyldihydrolipoyl)lysine. 2-(alpha-Hydroxypropyl)thiamine diphosphate + Enzyme N6-(lipoyl)lysine <=> Enzyme N6-(S-propyldihydrolipoyl)lysine + Thiamin diphosphate (R10997, EC 1.2.4.4). Catalysed by 2-oxoisovalerate dehydrogenase E1 component subunit alpha: 110873513, 110875210, 110875220, 110942173, 110942174; 2-oxoisovalerate dehydrogenase E1 component subunit beta: 110908658.
* (S)-3-Methyl-2-oxopentanoic acid <=> [Dihydrolipoyllysine-residue (2-methylpropanoyl)transferase] S-(2-methylbutanoyl)dihydrolipoyllysine. (S)-3-Methyl-2-oxopentanoic acid + Enzyme N6-(lipoyl)lysine <=> [Dihydrolipoyllysine-residue (2-methylpropanoyl)transferase] S-(2-methylbutanoyl)dihydrolipoyllysine + CO2 (R04225, EC 1.2.4.4). Catalysed by 2-oxoisovalerate dehydrogenase E1 component subunit alpha: 110873513, 110875210, 110875220, 110942173, 110942174; 2-oxoisovalerate dehydrogenase E1 component subunit beta: 110908658.
* (S)-2-Methylbutanoyl-CoA <=> [Dihydrolipoyllysine-residue (2-methylpropanoyl)transferase] S-(2-methylbutanoyl)dihydrolipoyllysine. (S)-2-Methylbutanoyl-CoA + Enzyme N6-(dihydrolipoyl)lysine <=> CoA + [Dihydrolipoyllysine-residue (2-methylpropanoyl)transferase] S-(2-methylbutanoyl)dihydrolipoyllysine (R03174, EC 2.3.1.168). Catalysed by 2-oxoisovalerate dehydrogenase E2 component (dihydrolipoyl transacylase): 110925672, 110930725, 110944810.
* alpha-D-Glucose <=> D-Fructose (R00878, EC 5.3.1.5). Catalysed by xylose isomerase: 110940183.
* D-Fructose <=> D-Fructose 6-phosphate. ATP + D-Fructose <=> ADP + D-Fructose 6-phosphate (R00760, EC 2.7.1.1, 2.7.1.4). Catalysed by hexokinase: 110865964, 110886544, 110886932, 110893760, 110895490, 110898440, 110908738, 110924102, 110925045, 110935573; fructokinase: 110869256, 110878574, 110879367, 110890802, 110908920, 110936326.
* D-Fructose 1-phosphate <=> Glycerone phosphate. D-Fructose 1-phosphate <=> Glycerone phosphate + D-Glyceraldehyde (R02568, EC 4.1.2.13). Catalysed by fructose-bisphosphate aldolase, class I: 110882734, 110898521, 110899468, 110908353, 110909022, 110912313, 110915139, 110915413, 110923455, 110925553, 118484311.
* alpha-D-Glucose <=> beta-D-Glucose (R01602, EC 5.1.3.3). Catalysed by aldose 1-epimerase: 110879231, 110908411, 110912299.
* beta-D-Glucose <=> beta-D-Glucose 6-phosphate. ATP + beta-D-Glucose <=> ADP + beta-D-Glucose 6-phosphate (R01600, EC 2.7.1.1). Catalysed by hexokinase: 110865964, 110886544, 110886932, 110893760, 110895490, 110898440, 110908738, 110924102, 110925045, 110935573.
* CTP <=> CMP. CTP + H2O <=> CMP + Diphosphate (R00515, EC 3.6.1.9). Catalysed by ectonucleotide pyrophosphatase/phosphodiesterase family member 1/3: 110928463.
* CMP <=> Cytidine. CMP + H2O <=> Cytidine + Orthophosphate (R00511, EC 3.1.3.5, 3.1.3.91). Catalysed by 5'/3'-nucleotidase: 110886473, 110892489, 110916409, 110916758, 110936719; 7-methylguanosine nucleotidase: 110872337, 110922687.
* Cytidine <=> Uridine. Cytidine + H2O <=> Uridine + Ammonia (R01878, EC 3.5.4.5). Catalysed by cytidine deaminase: 110886957, 110928499.
* Uridine <=> Uracil. Uridine + H2O <=> Uracil + D-Ribose (R01080, EC 3.2.2.3). Catalysed by uridine nucleosidase: 110865605, 110885051, 110891366, 110940022.
* Malonate <=> Malonyl-CoA. ATP + Malonate + CoA <=> AMP + Diphosphate + Malonyl-CoA (R12300, EC 6.2.1.76, 6.2.1.-). Catalysed by malonyl-CoA/methylmalonyl-CoA synthetase: 110918791.
* Uracil <=> Pseudouridine 5'-phosphate. Uracil + D-Ribose 5-phosphate <=> Pseudouridine 5'-phosphate + H2O (R01055, EC 4.2.1.70). Catalysed by pseudouridylate synthase: 110865845.
* CMP <=> Cytidine. ATP + Cytidine <=> ADP + CMP (R00513, EC 2.7.1.48). Catalysed by uridine kinase: 110868589, 110872149, 110898991, 110904081, 110911297, 110921512, 110929987, 110936680, 110942156.
* CMP <=> Cytidine. UTP + Cytidine <=> UDP + CMP (R00516). Catalysed by uridine kinase: 110868589, 110872149, 110898991, 110904081, 110911297, 110921512, 110929987, 110936680, 110942156.
* CMP <=> Cytidine. GTP + Cytidine <=> GDP + CMP (R00517, EC 2.7.1.48). Catalysed by uridine kinase: 110868589, 110872149, 110898991, 110904081, 110911297, 110921512, 110929987, 110936680, 110942156.
* CMP <=> Cytidine. dATP + Cytidine <=> dADP + CMP (R01548). Catalysed by uridine kinase: 110868589, 110872149, 110898991, 110904081, 110911297, 110921512, 110929987, 110936680, 110942156.
* CMP <=> Cytidine. dGTP + Cytidine <=> dGDP + CMP (R02091). Catalysed by uridine kinase: 110868589, 110872149, 110898991, 110904081, 110911297, 110921512, 110929987, 110936680, 110942156.
* CMP <=> Cytidine. dCTP + Cytidine <=> dCDP + CMP (R02371). Catalysed by uridine kinase: 110868589, 110872149, 110898991, 110904081, 110911297, 110921512, 110929987, 110936680, 110942156.
* CMP <=> Cytidine. dUTP + Cytidine <=> dUDP + CMP (R02372). Catalysed by uridine kinase: 110868589, 110872149, 110898991, 110904081, 110911297, 110921512, 110929987, 110936680, 110942156.
* CTP <=> CDP. CTP + H2O <=> CDP + Orthophosphate (R00569, EC 3.6.1.5). Catalysed by apyrase: 110895797, 110921995; apyrase: 110898129, 110899354, 110926311, 110926323, 110939986.
* CDP <=> CMP. ATP + CMP <=> ADP + CDP (R00512, EC 2.7.4.14). Catalysed by UMP-CMP kinase: 110890827, 110894421, 110905050, 110915062, 110935517.
* CDP <=> CMP. CDP + H2O <=> CMP + Orthophosphate (R00514, EC 3.6.1.5). Catalysed by apyrase: 110895797, 110921995; apyrase: 110898129, 110899354, 110926311, 110926323, 110939986.
* dCTP <=> dCMP. dCTP + H2O <=> dCMP + Diphosphate (R01668, EC 3.6.1.12). Catalysed by dCTP diphosphatase: 110867777, 110870449, 110908631, 110941891.
* UTP <=> UDP. UTP + H2O <=> UDP + Orthophosphate (R00159, EC 3.6.1.5). Catalysed by apyrase: 110895797, 110921995; apyrase: 110898129, 110899354, 110926311, 110926323, 110939986.
* dUDP <=> dUMP. ATP + dUMP <=> ADP + dUDP (R02098, EC 2.7.4.9). Catalysed by dTMP kinase: 110904106, 110940684.
* dUMP <=> dCMP. dCMP + H2O <=> dUMP + Ammonia (R01663, EC 3.5.4.12). Catalysed by dCMP deaminase: 110899024.
